A KEGG organism pathway
Organism: Chlamydia trachomatis E/C599 (Prokaryotes > Bacteria > Chlamydiota > Chlamydia)
Genes are placed on KEGG's reference pathway by orthology. The organism may not use every step.

[Reactions]
* L-Aspartate => 4-Phospho-L-aspartate. ATP + L-Aspartate <=> ADP + 4-Phospho-L-aspartate (R00480, EC 2.7.2.4). Catalysed by aspartate kinase: lysC (EC599_3731).
* Pyruvate + L-Aspartate 4-semialdehyde => (2S,4S)-4-Hydroxy-2,3,4,5-tetrahydrodipicolinate. L-Aspartate 4-semialdehyde + Pyruvate <=> (2S,4S)-4-Hydroxy-2,3,4,5-tetrahydrodipicolinate + H2O (R10147, EC 4.3.3.7). Catalysed by 4-hydroxy-tetrahydrodipicolinate synthase: dapA (EC599_3721).
* (2S,4S)-4-Hydroxy-2,3,4,5-tetrahydrodipicolinate => 2,3,4,5-Tetrahydrodipicolinate. 2,3,4,5-Tetrahydrodipicolinate + NAD+ + H2O <=> (2S,4S)-4-Hydroxy-2,3,4,5-tetrahydrodipicolinate + NADH + H+ (R04198, EC 1.17.1.8). Catalysed by 4-hydroxy-tetrahydrodipicolinate reductase: dapB (EC599_3751).
* (2S,4S)-4-Hydroxy-2,3,4,5-tetrahydrodipicolinate => 2,3,4,5-Tetrahydrodipicolinate. 2,3,4,5-Tetrahydrodipicolinate + NADP+ + H2O <=> (2S,4S)-4-Hydroxy-2,3,4,5-tetrahydrodipicolinate + NADPH + H+ (R04199, EC 1.17.1.8). Catalysed by 4-hydroxy-tetrahydrodipicolinate reductase: dapB.

[Other genes on the map]
* asd (EC599_3741): aspartate-semialdehyde dehydrogenase [K00133; EC 1.2.1.11]

Name of this pathway: Monobactam biosynthesis - Chlamydia trachomatis E/C599
KEGG pathway ctec00261
Class: Metabolism > Biosynthesis of other secondary metabolites
